Microbial metabolism in diverse environments - Baudoinia panamericana (part 2 of 2)
KEGG pathway bcom01120
Organism: Baudoinia panamericana (Eukaryotes > Fungi > Ascomycetes > Dothideomycetes)
The steps and any description are KEGG's general ones. This genome's genes are matched to them by orthology.
Only part of this genome's gene assignments is listed here.

Further reactions
* Isocitrate <=> Glyoxylate. Isocitrate <=> Succinate + Glyoxylate (R00479, EC 4.1.3.1). Catalysed by isocitrate/methylisocitrate lyase: BAUCODRAFT_126127, BAUCODRAFT_552469.
* Isocitrate <=> 2-Oxoglutarate. Isocitrate + NAD+ <=> 2-Oxoglutarate + CO2 + NADH + H+ (R00709, EC 1.1.1.41). Catalysed by isocitrate dehydrogenase (NAD+): BAUCODRAFT_152518, BAUCODRAFT_69369.
* 3-Phospho-D-glycerate <=> 3-Phosphonooxypyruvate. 3-Phospho-D-glycerate + NAD+ <=> 3-Phosphonooxypyruvate + NADH + H+ (R01513, EC 1.1.1.95). Catalysed by D-3-phosphoglycerate dehydrogenase / 2-oxoglutarate reductase: BAUCODRAFT_348634, BAUCODRAFT_68610.
* D-Fructose 6-phosphate <=> D-Erythrose 4-phosphate. D-Fructose 6-phosphate + Orthophosphate <=> Acetyl phosphate + D-Erythrose 4-phosphate + H2O (R00761, EC 4.1.2.22). Catalysed by xylulose-5-phosphate/fructose-6-phosphate phosphoketolase: BAUCODRAFT_29552.
* D-Ribose 5-phosphate <=> 5-Phospho-alpha-D-ribose 1-diphosphate. ATP + D-Ribose 5-phosphate <=> AMP + 5-Phospho-alpha-D-ribose 1-diphosphate (R01049, EC 2.7.6.1). Catalysed by ribose-phosphate pyrophosphokinase: BAUCODRAFT_28755, BAUCODRAFT_34031, BAUCODRAFT_70745.
* L-Pipecolate <=> (S)-2,3,4,5-Tetrahydropyridine-2-carboxylate. L-Pipecolate + Oxygen <=> (S)-2,3,4,5-Tetrahydropyridine-2-carboxylate + Hydrogen peroxide (R02204, EC 1.5.3.7). Catalysed by sarcosine oxidase / L-pipecolate oxidase: BAUCODRAFT_133354, BAUCODRAFT_149847, BAUCODRAFT_151280.
* Hydrogen sulfide + O-Acetyl-L-serine <=> Acetate + L-Cysteine. O-Acetyl-L-serine + Hydrogen sulfide <=> L-Cysteine + Acetate (R00897, EC 2.5.1.47). Catalysed by cysteine synthase: BAUCODRAFT_133092, BAUCODRAFT_577926; O-acetylhomoserine/O-acetylserine sulfhydrylase: BAUCODRAFT_70708.
* L-Serine <=> 5,10-Methylenetetrahydromethanopterin. L-Serine + 5,6,7,8-Tetrahydromethanopterin <=> 5,10-Methylenetetrahydromethanopterin + Glycine + H2O (R09099, EC 2.1.2.1). Catalysed by glycine hydroxymethyltransferase: BAUCODRAFT_145600, BAUCODRAFT_148650.
* 2-Phospho-D-glycerate <=> 3-Phospho-D-glycerate (R01518, EC 5.4.2.12). Catalysed by 2,3-bisphosphoglycerate-independent phosphoglycerate mutase: BAUCODRAFT_372880.
* alpha-D-Glucose 6-phosphate <=> beta-D-Fructose 6-phosphate (R02740, EC 5.3.1.9). Catalysed by glucose-6-phosphate isomerase: BAUCODRAFT_243737.
* Phenylacetic acid <=> 2-Hydroxyphenylacetate. Phenylacetic acid + [Reduced NADPH---hemoprotein reductase] + Oxygen <=> 2-Hydroxyphenylacetate + [Oxidized NADPH---hemoprotein reductase] + H2O (R05487, EC 1.14.14.54). Catalysed by phenylacetate 2-hydroxylase: BAUCODRAFT_188720.
* Homogentisate <=> 4-Maleylacetoacetate. Homogentisate + Oxygen <=> 4-Maleylacetoacetate (R02519, EC 1.13.11.5). Catalysed by homogentisate 1,2-dioxygenase: BAUCODRAFT_172492, BAUCODRAFT_188715, BAUCODRAFT_72326.
* 4-Maleylacetoacetate <=> 4-Fumarylacetoacetate (R03181, EC 5.2.1.2). Catalysed by maleylacetoacetate isomerase: BAUCODRAFT_172153.
* Benzoate <=> 4-Hydroxybenzoate. Benzoate + [Reduced NADPH---hemoprotein reductase] + Oxygen <=> 4-Hydroxybenzoate + [Oxidized NADPH---hemoprotein reductase] + H2O (R01295, EC 1.14.14.92). Catalysed by benzoate 4-monooxygenase: BAUCODRAFT_238892.
* Phenol <=> Catechol. Phenol + Oxygen + NADPH + H+ <=> Catechol + NADP+ + H2O (R00815, EC 1.14.13.7). Catalysed by phenol 2-monooxygenase (NADPH): BAUCODRAFT_124812, BAUCODRAFT_126186.
* Formate <=> CO2. Formate + NAD+ <=> H+ + CO2 + NADH (R00519, EC 1.17.1.9). Catalysed by formate dehydrogenase: BAUCODRAFT_480175.
* S-(Hydroxymethyl)glutathione <=> S-Formylglutathione. S-(Hydroxymethyl)glutathione + NAD+ <=> S-Formylglutathione + NADH + H+ (R06983, EC 1.1.1.284). Catalysed by S-(hydroxymethyl)glutathione dehydrogenase / alcohol dehydrogenase: BAUCODRAFT_64619.
* S-Formylglutathione <=> Formate. S-Formylglutathione + H2O <=> Formate + Glutathione (R00527, EC 3.1.2.12). Catalysed by S-formylglutathione hydrolase: BAUCODRAFT_35844.
* 5-Methyltetrahydrofolate <=> 5,10-Methylenetetrahydrofolate. 5-Methyltetrahydrofolate + NADP+ <=> 5,10-Methylenetetrahydrofolate + NADPH + H+ (R01224, EC 1.5.1.53). Catalysed by methylenetetrahydrofolate reductase (NADPH): BAUCODRAFT_210105, BAUCODRAFT_237275.
* 3-Cresol <=> 2,3-Dihydroxytoluene. 3-Cresol + Oxygen + NADPH + H+ <=> 2,3-Dihydroxytoluene + NADP+ + H2O (R03566, EC 1.14.13.7). Catalysed by phenol 2-monooxygenase (NADPH): BAUCODRAFT_124812, BAUCODRAFT_126186.
* 2-Dehydro-3-deoxy-D-gluconate <=> (4S)-4,6-Dihydroxy-2,5-dioxohexanoate. 2-Dehydro-3-deoxy-D-gluconate + NAD+ <=> (4S)-4,6-Dihydroxy-2,5-dioxohexanoate + NADH + H+ (R01542, EC 1.1.1.127). Catalysed by 2-dehydro-3-deoxy-D-gluconate 5-dehydrogenase: BAUCODRAFT_34925.
* L-Aspartate 4-semialdehyde <=> (2S,4S)-4-Hydroxy-2,3,4,5-tetrahydrodipicolinate. L-Aspartate 4-semialdehyde + Pyruvate <=> (2S,4S)-4-Hydroxy-2,3,4,5-tetrahydrodipicolinate + H2O (R10147, EC 4.3.3.7). Catalysed by 4-hydroxy-tetrahydrodipicolinate synthase: BAUCODRAFT_234472.
* Xanthine <=> Urate. Xanthine + NAD+ + H2O <=> Urate + NADH + H+ (R02103, EC 1.17.1.4). Catalysed by xanthine dehydrogenase/oxidase: BAUCODRAFT_577650.
* Urate <=> 5-Hydroxyisourate. Urate + Oxygen + H2O <=> 5-Hydroxyisourate + Hydrogen peroxide (R02106, EC 1.7.3.3). Catalysed by urate oxidase: BAUCODRAFT_114390.
* 5-Hydroxyisourate <=> 5-Hydroxy-2-oxo-4-ureido-2,5-dihydro-1H-imidazole-5-carboxylate. 5-Hydroxyisourate + H2O <=> 5-Hydroxy-2-oxo-4-ureido-2,5-dihydro-1H-imidazole-5-carboxylate (R06601, EC 3.5.2.17). Catalysed by 5-hydroxyisourate hydrolase: BAUCODRAFT_78653.
* (S)-Allantoin <=> Allantoate. (S)-Allantoin + H2O <=> Allantoate (R02425, EC 3.5.2.5). Catalysed by allantoinase: BAUCODRAFT_509738.
* Urea <=> Cyanamide. Urea <=> Cyanamide + H2O (R00778, EC 4.2.1.69). Catalysed by cyanamide hydratase: BAUCODRAFT_188070.
* Urea <=> HCO3- + Ammonia. Urea + 2 H2O <=> HCO3- + 2 Ammonia (R13420, EC 3.5.1.5). Catalysed by urease: BAUCODRAFT_22248.
* Ammonia <=> L-Glutamine. ATP + L-Glutamate + Ammonia <=> ADP + Orthophosphate + L-Glutamine (R00253, EC 6.3.1.2). Catalysed by glutamine synthetase: BAUCODRAFT_35773, BAUCODRAFT_38556.
* 1,3,7-Trimethyluric acid <=> 3,6,8-Trimethylallantoin. 1,3,7-Trimethyluric acid + Oxygen + 2 H2O <=> 3,6,8-Trimethylallantoin + CO2 + Hydrogen peroxide (R07981, EC 1.7.3.3). Catalysed by urate oxidase: BAUCODRAFT_114390.
* Acrylic acid <=> Acrylamide. Acrylic acid + Ammonia <=> Acrylamide + H2O (R05551, EC 3.5.1.4). Catalysed by amidase: BAUCODRAFT_137551, BAUCODRAFT_146833, BAUCODRAFT_148022, BAUCODRAFT_21378, BAUCODRAFT_23979, BAUCODRAFT_284403, BAUCODRAFT_32930, BAUCODRAFT_35891, BAUCODRAFT_38560, BAUCODRAFT_492129, BAUCODRAFT_74044.
* 3'-Phosphoadenylyl sulfate <=> Adenylyl sulfate. 3'-Phosphoadenylyl sulfate + H2O <=> Adenylyl sulfate + Orthophosphate (R00508, EC 3.1.3.7). Catalysed by 3'(2'), 5'-bisphosphate nucleotidase: BAUCODRAFT_63855.
* Sulfite <=> Sulfate. Sulfite + Oxygen + H2O <=> Sulfate + Hydrogen peroxide (R00533, EC 1.8.3.1). Catalysed by sulfite oxidase: BAUCODRAFT_170332, BAUCODRAFT_215892.
* O-Succinyl-L-homoserine + Hydrogen sulfide <=> L-Homocysteine + Succinate (R01288, EC 2.5.1.48). Catalysed by cystathionine gamma-synthase: BAUCODRAFT_21946, BAUCODRAFT_62936.
* Methanol <=> Formaldehyde. Methanol + Oxygen <=> Formaldehyde + Hydrogen peroxide (R00608, EC 1.1.3.13). Catalysed by alcohol oxidase: BAUCODRAFT_122385.
* Thiosulfate <=> Sulfite. Thiosulfate + Cyanide ion <=> Sulfite + Thiocyanate (R01931, EC 2.8.1.1). Catalysed by thiosulfate/3-mercaptopyruvate sulfurtransferase: BAUCODRAFT_35686.
* D-Glucose 1-phosphate <=> UDP-glucose. UTP + D-Glucose 1-phosphate <=> Diphosphate + UDP-glucose (R00289, EC 2.7.7.9). Catalysed by UTP--glucose-1-phosphate uridylyltransferase: BAUCODRAFT_30223.
* UDP-glucose <=> UDP-glucuronate. UDP-glucose + H2O + 2 NAD+ <=> UDP-glucuronate + 2 NADH + 2 H+ (R00286, EC 1.1.1.22). Catalysed by UDPglucose 6-dehydrogenase: BAUCODRAFT_68459.
* O-Phospho-L-serine <=> L-Serine. O-Phospho-L-serine + H2O <=> L-Serine + Orthophosphate (R00582, EC 3.1.3.3). Catalysed by phosphoserine phosphatase: BAUCODRAFT_66878.
* Ethanol <=> Acetaldehyde. Ethanol + NADP+ <=> Acetaldehyde + NADPH + H+ (R00746, EC 1.1.1.2). Catalysed by alcohol dehydrogenase (NADP+): BAUCODRAFT_29825, BAUCODRAFT_61401, BAUCODRAFT_66038, BAUCODRAFT_70235.
* Ethanol <=> Acetaldehyde. Ethanol + NAD+ <=> Acetaldehyde + NADH + H+ (R00754, EC 1.1.1.1). Catalysed by S-(hydroxymethyl)glutathione dehydrogenase / alcohol dehydrogenase: BAUCODRAFT_64619; alcohol dehydrogenase, propanol-preferring: BAUCODRAFT_118885, BAUCODRAFT_128317, BAUCODRAFT_410661, BAUCODRAFT_491924, BAUCODRAFT_71132, BAUCODRAFT_72967.
* D-Fructose 1-phosphate <=> Glycerone phosphate. D-Fructose 1-phosphate <=> Glycerone phosphate + D-Glyceraldehyde (R02568, EC 4.1.2.13). Catalysed by fructose-bisphosphate aldolase, class II: BAUCODRAFT_135756, BAUCODRAFT_32415, BAUCODRAFT_66832.
* alpha-D-Glucose <=> beta-D-Glucose (R01602, EC 5.1.3.3). Catalysed by aldose 1-epimerase: BAUCODRAFT_354698, BAUCODRAFT_64232.
* D-Glucono-1,5-lactone <=> D-Gluconic acid. D-Glucono-1,5-lactone + H2O <=> D-Gluconic acid (R01519, EC 3.1.1.17). Catalysed by gluconolactonase: BAUCODRAFT_155122.
* beta-D-Glucose <=> beta-D-Glucose 6-phosphate. ATP + beta-D-Glucose <=> ADP + beta-D-Glucose 6-phosphate (R01600, EC 2.7.1.1). Catalysed by hexokinase: BAUCODRAFT_111176, BAUCODRAFT_148846, BAUCODRAFT_37578, BAUCODRAFT_542085.
* alpha-D-Glucose <=> alpha-D-Glucose 6-phosphate. ATP + alpha-D-Glucose <=> ADP + alpha-D-Glucose 6-phosphate (R01786, EC 2.7.1.1). Catalysed by hexokinase: BAUCODRAFT_111176, BAUCODRAFT_148846, BAUCODRAFT_37578, BAUCODRAFT_542085.
* D-Glucose 1-phosphate <=> alpha-D-Glucose 6-phosphate (R00959, EC 5.4.2.2). Catalysed by phosphoglucomutase: BAUCODRAFT_259397, BAUCODRAFT_34822.
* Pyridoxine <=> Pyridoxal. Pyridoxine + NADP+ <=> Pyridoxal + NADPH + H+ (R01708, EC 1.1.1.65). Catalysed by pyridoxine 4-dehydrogenase: BAUCODRAFT_62176.
* Pyridoxamine <=> Pyridoxal. Pyridoxamine + H2O + Oxygen <=> Pyridoxal + Ammonia + Hydrogen peroxide (R01710, EC 1.4.3.5). Catalysed by pyridoxamine 5'-phosphate oxidase: BAUCODRAFT_152181, BAUCODRAFT_28334.
* Pyridoxine <=> Pyridoxal. Pyridoxine + Oxygen <=> Pyridoxal + Hydrogen peroxide (R01711, EC 1.4.3.5). Catalysed by pyridoxamine 5'-phosphate oxidase: BAUCODRAFT_152181, BAUCODRAFT_28334.
* L-Homoserine <=> O-Phospho-L-homoserine. ATP + L-Homoserine <=> ADP + O-Phospho-L-homoserine (R01771, EC 2.7.1.39). Catalysed by homoserine kinase: BAUCODRAFT_121677.
* O-Phospho-L-homoserine <=> L-Threonine. O-Phospho-L-homoserine + H2O <=> L-Threonine + Orthophosphate (R01466, EC 4.2.3.1). Catalysed by threonine synthase: BAUCODRAFT_79002.
* L-Threonine <=> Glycine. L-Threonine <=> Glycine + Acetaldehyde (R00751, EC 4.1.2.48). Catalysed by threonine aldolase: BAUCODRAFT_245092.
* L-Homoserine <=> L-Aspartate 4-semialdehyde. L-Homoserine + NAD+ <=> L-Aspartate 4-semialdehyde + NADH + H+ (R01773, EC 1.1.1.3). Catalysed by homoserine dehydrogenase: BAUCODRAFT_264962.
* L-Homoserine <=> L-Aspartate 4-semialdehyde. L-Homoserine + NADP+ <=> L-Aspartate 4-semialdehyde + NADPH + H+ (R01775, EC 1.1.1.3). Catalysed by homoserine dehydrogenase: BAUCODRAFT_264962.
* L-Homoserine <=> O-Succinyl-L-homoserine. Succinyl-CoA + L-Homoserine <=> CoA + O-Succinyl-L-homoserine (R01777, EC 2.3.1.46). Catalysed by homoserine O-acetyltransferase/O-succinyltransferase: BAUCODRAFT_31562.
* Pectate <=> Digalacturonate. Pectate + H2O <=> Digalacturonate + Pectate (R02360, EC 3.2.1.15). Catalysed by polygalacturonase: BAUCODRAFT_71036.
* Digalacturonate <=> D-Galacturonate. Digalacturonate + H2O <=> 2 D-Galacturonate (R07413, EC 3.2.1.67). Catalysed by galacturan 1,4-alpha-galacturonidase: BAUCODRAFT_119172, BAUCODRAFT_127389, BAUCODRAFT_148074.
* L-Rhamnofuranose <=> L-Rhamnono-1,4-lactone. L-Rhamnofuranose + NAD+ <=> L-Rhamnono-1,4-lactone + NADH + H+ (R03942, EC 1.1.1.173). Catalysed by L-rhamnose 1-dehydrogenase: BAUCODRAFT_64509.
* L-Rhamnono-1,4-lactone <=> L-Rhamnonate. L-Rhamnono-1,4-lactone + H2O <=> L-Rhamnonate (R03772, EC 3.1.1.65). Catalysed by L-rhamnono-1,4-lactonase: BAUCODRAFT_64587.
* L-Rhamnonate <=> 2-Dehydro-3-deoxy-L-rhamnonate. L-Rhamnonate <=> 2-Dehydro-3-deoxy-L-rhamnonate + H2O (R03774, EC 4.2.1.90). Catalysed by L-rhamnonate dehydratase: BAUCODRAFT_30969.
* Cyclohexanone <=> epsilon-Caprolactone. Cyclohexanone + Oxygen + NADPH + H+ <=> epsilon-Caprolactone + NADP+ + H2O (R02231, EC 1.14.13.22). Catalysed by cyclohexanone monooxygenase: BAUCODRAFT_119354.
* epsilon-Caprolactone <=> 6-Hydroxyhexanoic acid. epsilon-Caprolactone + H2O <=> 6-Hydroxyhexanoic acid (R03751, EC 3.1.1.17). Catalysed by gluconolactonase: BAUCODRAFT_155122.
* 6-Hydroxyhexanoic acid <=> Adipate semialdehyde. 6-Hydroxyhexanoic acid + NADP+ <=> Adipate semialdehyde + NADPH + H+ (R05231, EC 1.1.1.2). Catalysed by alcohol dehydrogenase (NADP+): BAUCODRAFT_29825, BAUCODRAFT_61401, BAUCODRAFT_66038, BAUCODRAFT_70235.
* 4-Nitrophenyl phosphate <=> 4-Nitrophenol. 4-Nitrophenyl phosphate + H2O <=> 4-Nitrophenol + Orthophosphate (R03024, EC 3.1.3.41). Catalysed by 4-nitrophenyl phosphatase: BAUCODRAFT_73250.
* 2-Hydroxycyclohexan-1-one <=> 1-Oxa-2-oxo-3-hydroxycycloheptane. NADPH + 2-Hydroxycyclohexan-1-one + H+ + Oxygen <=> NADP+ + 1-Oxa-2-oxo-3-hydroxycycloheptane + H2O (R06622, EC 1.14.13.22). Catalysed by cyclohexanone monooxygenase: BAUCODRAFT_119354.
* 2-Carboxy-2,5-dihydro-5-oxofuran-2-acetate <=> 3-Carboxy-cis,cis-muconate (R03307, EC 5.5.1.2). Catalysed by 3-carboxy-cis,cis-muconate cycloisomerase: BAUCODRAFT_120175.
* 3-Carboxy-2,5-dihydro-5-oxofuran-2-acetate <=> 3-Carboxy-cis,cis-muconate (R03308, EC 5.5.1.5). Catalysed by carboxy-cis,cis-muconate cyclase: BAUCODRAFT_389389, BAUCODRAFT_80070.
* 2-Carboxy-2,5-dihydro-5-oxofuran-2-acetate <=> 2-Oxo-2,3-dihydrofuran-5-acetate. 2-Carboxy-2,5-dihydro-5-oxofuran-2-acetate <=> 2-Oxo-2,3-dihydrofuran-5-acetate + CO2 (R03470, EC 4.1.1.44). Catalysed by 4-carboxymuconolactone decarboxylase: BAUCODRAFT_122436.
* D-Allose 6-phosphate <=> D-Allulose 6-phosphate (R09030, EC 5.3.1.6). Catalysed by ribose 5-phosphate isomerase B: BAUCODRAFT_76570.
* 3-Hydroxy-3-(4-methylpent-3-en-1-yl)glutaryl-CoA <=> 7-Methyl-3-oxo-6-octenoyl-CoA. 3-Hydroxy-3-(4-methylpent-3-en-1-yl)glutaryl-CoA <=> 7-Methyl-3-oxo-6-octenoyl-CoA + Acetate (R08090, EC 4.1.3.4). Catalysed by hydroxymethylglutaryl-CoA lyase: BAUCODRAFT_34908.
* O-Phospho-L-serine <=> 3-Phosphonooxypyruvate. O-Phospho-L-serine + 2-Oxoglutarate <=> 3-Phosphonooxypyruvate + L-Glutamate (R04173, EC 2.6.1.52). Catalysed by phosphoserine aminotransferase: BAUCODRAFT_488767.
* Protoanemonin <=> cis-Acetylacrylate. Protoanemonin + H2O <=> cis-Acetylacrylate (R05510, EC 3.1.1.45). Catalysed by carboxymethylenebutenolidase: BAUCODRAFT_120920.
* cis-4-Carboxymethylenebut-2-en-4-olide <=> 2-Maleylacetate. cis-4-Carboxymethylenebut-2-en-4-olide + H2O <=> 2-Maleylacetate (R03893, EC 3.1.1.45). Catalysed by carboxymethylenebutenolidase: BAUCODRAFT_120920.
* Parathion <=> Paraoxon. Parathion + [Reduced NADPH---hemoprotein reductase] + Oxygen <=> Paraoxon + [Oxidized NADPH---hemoprotein reductase] + Sulfur + H2O (R05259, EC 1.14.14.1). Catalysed by cytochrome P450 / NADPH-cytochrome P450 reductase: BAUCODRAFT_566786.
* Chloroacetaldehyde <=> Chloroacetic acid. Chloroacetaldehyde + NAD+ + H2O <=> Chloroacetic acid + NADH + H+ (R05286, EC 1.2.1.3). Catalysed by aldehyde dehydrogenase (NAD+): BAUCODRAFT_30030, BAUCODRAFT_311185, BAUCODRAFT_555258, BAUCODRAFT_74129.
* Chloroacetic acid <=> Glycolate. Chloroacetic acid + H2O <=> Glycolate + Hydrochloric acid (R05287, EC 3.8.1.2). Catalysed by 2-haloacid dehalogenase: BAUCODRAFT_119809, BAUCODRAFT_34430, BAUCODRAFT_72385.
* trans-3-Chloro-2-propene-1-ol <=> trans-3-Chloroallyl aldehyde. trans-3-Chloro-2-propene-1-ol + NAD+ <=> trans-3-Chloroallyl aldehyde + NADH + H+ (R05233, EC 1.1.1.1). Catalysed by S-(hydroxymethyl)glutathione dehydrogenase / alcohol dehydrogenase: BAUCODRAFT_64619; alcohol dehydrogenase, propanol-preferring: BAUCODRAFT_118885, BAUCODRAFT_128317, BAUCODRAFT_410661, BAUCODRAFT_491924, BAUCODRAFT_71132, BAUCODRAFT_72967.
* trans-3-Chloroallyl aldehyde <=> trans-3-Chloroacrylic acid. trans-3-Chloroallyl aldehyde + H2O <=> trans-3-Chloroacrylic acid + 2 H+ (R05237, EC 1.2.1.3). Catalysed by aldehyde dehydrogenase (NAD+): BAUCODRAFT_30030, BAUCODRAFT_311185, BAUCODRAFT_555258, BAUCODRAFT_74129.
* cis-3-Chloro-2-propene-1-ol <=> cis-3-Chloroallyl aldehyde. cis-3-Chloro-2-propene-1-ol + NAD+ <=> cis-3-Chloroallyl aldehyde + NADH + H+ (R05234, EC 1.1.1.1). Catalysed by S-(hydroxymethyl)glutathione dehydrogenase / alcohol dehydrogenase: BAUCODRAFT_64619; alcohol dehydrogenase, propanol-preferring: BAUCODRAFT_118885, BAUCODRAFT_128317, BAUCODRAFT_410661, BAUCODRAFT_491924, BAUCODRAFT_71132, BAUCODRAFT_72967.
* cis-3-Chloroallyl aldehyde <=> cis-3-Chloroacrylic acid. cis-3-Chloroallyl aldehyde + H2O <=> cis-3-Chloroacrylic acid + 2 H+ (R05238, EC 1.2.1.3). Catalysed by aldehyde dehydrogenase (NAD+): BAUCODRAFT_30030, BAUCODRAFT_311185, BAUCODRAFT_555258, BAUCODRAFT_74129.
* 2,4-Dichlorophenoxyacetate <=> 2,4-Dichlorophenol. 2,4-Dichlorophenoxyacetate + 2-Oxoglutarate + Oxygen <=> 2,4-Dichlorophenol + Glyoxylate + Succinate + CO2 (R05419, EC 1.14.11.-). Catalysed by 2,4-dichlorophenoxyacetate dioxygenase: BAUCODRAFT_145130, BAUCODRAFT_66647.
* 4-Chlorophenoxyacetate <=> 4-Chlorophenol. 4-Chlorophenoxyacetate + 2-Oxoglutarate + Oxygen <=> 4-Chlorophenol + Glyoxylate + Succinate + CO2 (R05493, EC 1.14.11.-). Catalysed by 2,4-dichlorophenoxyacetate dioxygenase: BAUCODRAFT_145130, BAUCODRAFT_66647.
* 4-Chlorocatechol <=> 3-Chloro-cis,cis-muconate. 4-Chlorocatechol + Oxygen <=> 3-Chloro-cis,cis-muconate (R04258, EC 1.13.11.1). Catalysed by catechol 1,2-dioxygenase: BAUCODRAFT_429138, BAUCODRAFT_433129.
* cis-2-Chloro-4-carboxymethylenebut-2-en-1,4-olide <=> 2-Chloromaleylacetate. cis-2-Chloro-4-carboxymethylenebut-2-en-1,4-olide + H2O <=> 2-Chloromaleylacetate (R05511, EC 3.1.1.45). Catalysed by carboxymethylenebutenolidase: BAUCODRAFT_120920.
* trans-4-Carboxymethylenebut-2-en-4-olide <=> 2-Maleylacetate. trans-4-Carboxymethylenebut-2-en-4-olide + H2O <=> 2-Maleylacetate (R06838, EC 3.1.1.45). Catalysed by carboxymethylenebutenolidase: BAUCODRAFT_120920.
* 2,5-Dichloro-carboxymethylenebut-2-en-4-olide <=> 2,5-Dichloro-4-oxohex-2-enedioate. 2,5-Dichloro-carboxymethylenebut-2-en-4-olide + H2O <=> 2,5-Dichloro-4-oxohex-2-enedioate (R06835, EC 3.1.1.45). Catalysed by carboxymethylenebutenolidase: BAUCODRAFT_120920.
* 1-Hydroxymethylnaphthalene <=> 1-Naphthaldehyde. 1-Hydroxymethylnaphthalene + NAD+ <=> 1-Naphthaldehyde + NADH + H+ (R06917, EC 1.1.1.1). Catalysed by S-(hydroxymethyl)glutathione dehydrogenase / alcohol dehydrogenase: BAUCODRAFT_64619; alcohol dehydrogenase, propanol-preferring: BAUCODRAFT_118885, BAUCODRAFT_128317, BAUCODRAFT_410661, BAUCODRAFT_491924, BAUCODRAFT_71132, BAUCODRAFT_72967.
* (2-Naphthyl)methanol <=> 2-Naphthaldehyde. (2-Naphthyl)methanol + NAD+ <=> 2-Naphthaldehyde + NADH + H+ (R06927, EC 1.1.1.1). Catalysed by S-(hydroxymethyl)glutathione dehydrogenase / alcohol dehydrogenase: BAUCODRAFT_64619; alcohol dehydrogenase, propanol-preferring: BAUCODRAFT_118885, BAUCODRAFT_128317, BAUCODRAFT_410661, BAUCODRAFT_491924, BAUCODRAFT_71132, BAUCODRAFT_72967.
* 2-Phenylacetamide <=> Phenylacetic acid. 2-Phenylacetamide + H2O <=> Phenylacetic acid + Ammonia (R02540, EC 3.5.1.4). Catalysed by amidase: BAUCODRAFT_137551, BAUCODRAFT_146833, BAUCODRAFT_148022, BAUCODRAFT_21378, BAUCODRAFT_23979, BAUCODRAFT_284403, BAUCODRAFT_32930, BAUCODRAFT_35891, BAUCODRAFT_38560, BAUCODRAFT_492129, BAUCODRAFT_74044.
* Phenylacetonitrile <=> Phenylacetic acid. Phenylacetonitrile + 2 H2O <=> Phenylacetic acid + Ammonia (R07855, EC 3.5.5.1). Catalysed by nitrilase: BAUCODRAFT_115762, BAUCODRAFT_287107.
* Benzonitrile <=> Benzoate. Benzonitrile + 2 H2O <=> Benzoate + Ammonia (R05591, EC 3.5.5.1). Catalysed by nitrilase: BAUCODRAFT_115762, BAUCODRAFT_287107.
* Benzamide <=> Benzoate. Benzamide + H2O <=> Benzoate + Ammonia (R05590, EC 3.5.1.4). Catalysed by amidase: BAUCODRAFT_137551, BAUCODRAFT_146833, BAUCODRAFT_148022, BAUCODRAFT_21378, BAUCODRAFT_23979, BAUCODRAFT_284403, BAUCODRAFT_32930, BAUCODRAFT_35891, BAUCODRAFT_38560, BAUCODRAFT_492129, BAUCODRAFT_74044.
* 3-Fluorocatechol <=> 2-Fluoro-cis,cis-muconate. 3-Fluorocatechol + Oxygen <=> 2-Fluoro-cis,cis-muconate (R08114, EC 1.13.11.1). Catalysed by catechol 1,2-dioxygenase: BAUCODRAFT_429138, BAUCODRAFT_433129.
* 5-Fluoromuconolactone <=> 2-Maleylacetate. 5-Fluoromuconolactone + H2O <=> 2-Maleylacetate + Hydrofluoric acid (R08120, EC 3.1.1.45). Catalysed by carboxymethylenebutenolidase: BAUCODRAFT_120920.
* 4-Fluorocatechol <=> 3-Fluoro-cis,cis-muconate. 4-Fluorocatechol + Oxygen <=> 3-Fluoro-cis,cis-muconate (R08115, EC 1.13.11.1). Catalysed by catechol 1,2-dioxygenase: BAUCODRAFT_429138, BAUCODRAFT_433129.
* 4-Fluoromuconolactone <=> 2-Maleylacetate. 4-Fluoromuconolactone + H2O <=> 2-Maleylacetate + Hydrofluoric acid (R08121, EC 3.1.1.45). Catalysed by carboxymethylenebutenolidase: BAUCODRAFT_120920.
* Tetrachlorocatechol <=> Tetrachloro-cis,cis-muconate. Tetrachlorocatechol + Oxygen <=> Tetrachloro-cis,cis-muconate (R09134, EC 1.13.11.1). Catalysed by catechol 1,2-dioxygenase: BAUCODRAFT_429138, BAUCODRAFT_433129.
* 2,3,5-Trichlorodienelactone <=> 2,3,5-Trichloromaleylacetate. 2,3,5-Trichlorodienelactone + H2O <=> 2,3,5-Trichloromaleylacetate (R09136, EC 3.1.1.45). Catalysed by carboxymethylenebutenolidase: BAUCODRAFT_120920.
* 3-Chloro-2-methyldienelactone <=> 3-Chloro-2-methylmaleylacetate. 3-Chloro-2-methyldienelactone + H2O <=> 3-Chloro-2-methylmaleylacetate (R09220, EC 3.1.1.45). Catalysed by carboxymethylenebutenolidase: BAUCODRAFT_120920.
* 2-Chloro-5-methyl-cis-dienelactone <=> 2-Chloro-5-methylmaleylacetate. 2-Chloro-5-methyl-cis-dienelactone + H2O <=> 2-Chloro-5-methylmaleylacetate (R09222, EC 3.1.1.45). Catalysed by carboxymethylenebutenolidase: BAUCODRAFT_120920.
* L-Rhamnose <=> L-Rhamnono-1,4-lactone. L-Rhamnose + NADP+ <=> L-Rhamnono-1,4-lactone + NADPH + H+ (R10788, EC 1.1.1.377, 1.1.1.378). Catalysed by L-rhamnose 1-dehydrogenase: BAUCODRAFT_64509.
* L-Rhamnose <=> L-Rhamnono-1,4-lactone. L-Rhamnose + NAD+ <=> L-Rhamnono-1,4-lactone + NADH + H+ (R10995, EC 1.1.1.378). Catalysed by L-rhamnose 1-dehydrogenase: BAUCODRAFT_64509.
* Guanidine <=> Carboxyguanidine. ATP + Guanidine + HCO3- <=> ADP + Orthophosphate + Carboxyguanidine (R13626, EC 6.3.4.26). Catalysed by urea/guanidine carboxylase: BAUCODRAFT_107733.

Other genes on the map
* BAUCODRAFT_36268: hypothetical protein [K01796; EC 5.1.99.4]

Modules complete in this genome
* Formaldehyde assimilation, xylulose monophosphate pathway (M00344)
* Pentose phosphate pathway (Pentose phosphate cycle) (M00004)
* Pentose phosphate pathway, oxidative phase, glucose-6P => ribulose-5P (M00006)
* Pentose phosphate pathway, non-oxidative phase, fructose-6P => ribose-5P (M00007)
* Assimilatory sulfate reduction, sulfate => H2S (M00176)
* Galacturonate degradation, fungi, galacturonate => glycerol (M00630)
* Assimilatory nitrate reduction, nitrate => ammonia (M00531)
